Cardiolipin Biosynthesis CL(12:0/i-16:0/a-17:0/i-22:0) (SMP0268669)

Organism: Mus musculus
Category: Metabolite Pathway / Metabolic

Summary
Cardiolipin (CL) is an important component of the inner mitochondrial membrane where it constitutes about 20% of the total lipid composition. It is essential for the optimal function of numerous enzymes that are involved in mitochondrial energy metabolism (Wikipedia). Cardiolipin biosynthesis occurs mainly in the mitochondria, but there also exists an alternative synthesis route for CDP-diacylglycerol that takes place in the endoplasmic reticulum. This second route may supplement this pathway. All membrane-localized enzymes are coloured dark green in the image. First, dihydroxyacetone phosphate (or glycerone phosphate) from glycolysis is used by the cytosolic enzyme glycerol-3-phosphate dehydrogenase [NAD(+)] to synthesize sn-glycerol 3-phosphate. Second, the mitochondrial outer membrane enzyme glycerol-3-phosphate acyltransferase esterifies an acyl-group to the sn-1 position of sn-glycerol 3-phosphate to form 1-acyl-sn-glycerol 3-phosphate (lysophosphatidic acid or LPA). Third, the enzyme 1-acyl-sn-glycerol-3-phosphate acyltransferase converts LPA into phosphatidic acid (PA or 1,2-diacyl-sn-glycerol 3-phosphate) by esterifying an acyl-group to the sn-2 position of the glycerol backbone. PA is then transferred to the inner mitochondrial membrane to continue cardiolipin synthesis. Fourth, magnesium-dependent phosphatidate cytidylyltransferase catalyzes the conversion of PA into CDP-diacylglycerol. Fifth, CDP-diacylglycerol--glycerol-3-phosphate 3-phosphatidyltransferase synthesizes phosphatidylglycerophosphate (PGP). Sixth, phosphatidylglycerophosphatase and protein-tyrosine phosphatase dephosphorylates PGP to form phosphatidylglycerol (PG). Last, cardiolipin synthase catalyzes the synthesis of cardiolipin by transferring a phosphatidyl group from a second CDP-diacylglycerol to PG. It requires a divalent metal cation cofactor.

References
PMID 3027100, PMID 3755721, PMID 3015943, PMID 1721057, PMID 16682971, PMID 16141072